One subsystem of Lactobacillus pentosus strain FL0421 (Tjmoutinho/Lactobacillus), a genome-scale metabolic model of Lactiplantibacillus pentosus: 17 reactions and 4 genes.
The model file names no subsystems; reactions are grouped by the subsystem or pathway that their identifiers have in BiGG, VMH, KEGG or MetaCyc, so a group may be only a fragment of its pathway.

1. L-Glutamate:tRNA(Glu) ligase (AMP-forming), EC 6.1.1.17, 6.1.1.24
   ATP + L-Glutamate + tRNA-Glu → PPi + AMP + H+ + L-Glutamyl-tRNA-Glu  (cytosol)
   Genes: 1589_._8_._peg_._2237

2. precorrin-8X methylmutase, EC 5.4.1.2, 5.4.99.60
   2 H+ + Cobalt-precorrin 8 ⇌ Cobyrinate  (cytosol)
   Genes: 1589_._8_._peg_._2139

3. Precorrin 8X 11,12-methylmutase, EC 5.4.1.2, 5.4.99.61
   3 H+ + Precorrin 8 ⇌ Hydrogenobyrinate  (cytosol)
   Genes: 1589_._8_._peg_._2139

4. protoheme ferro-lyase (protoporphyrin-forming), EC 4.99.1.1
   Protoporphyrin + Fe2+ ⇌ Heme + 2 H+  (cytosol)
   Genes: 1589_._8_._peg_._3434

5. Protoporphyrinogen-IX:oxygen oxidoreductase, EC 1.3.3.4
   6 H2O + 2 Protoporphyrin → 3 O2 + 2 ProtoporphyrinogenIX  (cytosol)

6. Coproporphyrinogen:oxygen oxidoreductase(decarboxylating), EC 1.3.3.3
   2 H2O + 2 CO2 + ProtoporphyrinogenIX → O2 + 2 H+ + CoproporphyrinogenIII  (cytosol)

7. Uroporphyrinogen-III carboxy-lyase, EC 4.1.1.37
   4 CO2 + CoproporphyrinogenIII → 4 H+ + UroporphyrinogenIII  (cytosol)

8. S-Adenosyl-L-methionine:uroporphyrin-III C-methyltransferase, EC 2.1.1.107
   2 S-Adenosyl-L-methionine + UroporphyrinogenIII → 2 S-Adenosyl-homocysteine + H+ + Precorrin 2  (cytosol)

9. S-Adenosyl-L-methionine:uroporphyrin-III C-methyltransferase, EC 1.3.1.76
   NAD + Precorrin 2 → NADH + 2 H+ + Sirohydrochlorin  (cytosol)

10. S-Adenosyl-L-methionine:uroporphyrin-III C-methyltransferase, EC 4.99.1.4
   Sirohydrochlorin + Fe2+ → 2 H+ + Siroheme  (cytosol)

11. Nicotinate-nucleotide:dimethylbenzimidazole phospho-D-ribosyltransferase, EC 2.4.2.21
   Nicotinate ribonucleotide + Dimethylbenzimidazole → H+ + Niacin + alpha-Ribazole 5'-phosphate  (cytosol)

12. alpha-ribazole 5-phosphate phosphatase, EC 3.1.3.73
   H2O + alpha-Ribazole 5'-phosphate → Phosphate + alpha-Ribazole  (cytosol)

13. Adenosylcobalamin 5'-phosphate synthase, EC 2.7.8.26
   alpha-Ribazole + Adenosylcobinamide-GDP → H+ + GMP + Calomide  (cytosol)

14. ATP:cobinamide Cobeta-adenosyltransferase, EC 2.5.1.17
   ATP + H+ + Cobinamide → Triphosphate + Adenosyl cobinamide  (cytosol)

15. Adenosyl cobinamide kinase, EC 2.7.1.156
   ATP + Adenosyl cobinamide ⇌ ADP + H+ + Adenosyl cobinamide phosphate  (cytosol)
   Genes: 1589_._8_._peg_._687

16. rxn04413, EC 2.7.1.156
   GTP + Adenosyl cobinamide ⇌ GDP + H+ + Adenosyl cobinamide phosphate  (cytosol)
   Genes: 1589_._8_._peg_._687

17. Adenosyl cobinamide phosphate guanyltransferase, EC 2.7.7.62
   GTP + Adenosyl cobinamide phosphate → PPi + H+ + Adenosylcobinamide-GDP  (cytosol)

Subsystem: Porphyrin and chlorophyll metabolism